# Fluorobenzoate degradation - Azospirillum brasilense Sp 7
KEGG pathway abf00364
Organism: Azospirillum brasilense Sp 7 (Prokaryotes > Bacteria > Alphaproteobacteria > Azospirillum)
Derived from the reference map by orthology, which does not show that the pathway is active here.
Class: Metabolism > Xenobiotics biodegradation and metabolism

## Reactions
- 5-Fluoromuconolactone => 2-Maleylacetate. 5-Fluoromuconolactone + H2O <=> 2-Maleylacetate + Hydrofluoric acid (R08120, EC 3.1.1.45). Catalysed by carboxymethylenebutenolidase: AMK58_06235, AMK58_06445, AMK58_12945.
- 4-Fluoromuconolactone => 2-Maleylacetate. 4-Fluoromuconolactone + H2O <=> 2-Maleylacetate + Hydrofluoric acid (R08121, EC 3.1.1.45). Catalysed by carboxymethylenebutenolidase: AMK58_06235, AMK58_06445, AMK58_12945.
